Gut microbiome atlas model msp_0681: Propanoate metabolism
Organism: Prevotella sp. CAG:617 (metagenomic species pangenome msp_0681)
6 reactions.
The model file names no subsystems; reactions are grouped by the subsystem or pathway that their identifiers have in BiGG, VMH, KEGG or MetaCyc, so a group may be only a fragment of its pathway.

1. Glycerone-phosphate phospho-lyase (rxn00748), EC 4.2.3.3
   Glycerone-phosphate → Phosphate + H+ + 2-Oxopropanal  (cytosol)

2. Acetoacetyl-CoA:acetate CoA-transferase (rxn00990), EC 2.8.3.8
   Acetate + Acetoacetyl-CoA ⇌ Acetyl-CoA + Acetoacetate  (cytosol)

3. Acetyl-CoA:formate C-acetyltransferase (rxn04794), EC 2.3.1.54
   CoA + 2-Oxobutyrate → Formate + Propionyl-CoA  (cytosol)

4. acetyl-CoA:phosphate acetyltransferase (rxn00670), EC 2.3.1.8
   Phosphate + H+ + Propionyl-CoA ⇌ CoA + Propionyl phosphate  (cytosol)

5. ATP:acetate phosphotransferase (rxn00985), EC 2.7.2.1, 2.7.2.15
   ADP + Propionyl phosphate → ATP + H+ + Propionate  (cytosol)

6. Propanoyl-CoA:(acceptor) 2,3-oxidoreductase (rxn06691), EC 1.3.99.3
   Propionyl-CoA + Electron-transferring flavoprotein ⇌ Acrylyl-CoA + Reduced electron-transferring flavoprotein  (cytosol)